SRR9275334.asm1 (Gibbons-Lab/2021_microbiome_course_data): Valine, leucine, and isoleucine metabolism
Organism: an organism or community that the file does not name
20 reactions and 16 genes.
The model file names no subsystems; reactions are grouped by the subsystem or pathway that their identifiers have in BiGG, VMH, KEGG or MetaCyc, so a group may be only a fragment of its pathway.

1. Acyl CoA dehydrogenase  isobutyryl CoA, EC 1.3.99.2
   2 Isobutyryl-CoA + O2 → 2 2-Methylprop-2-enoyl-CoA + 2 H2O  (cytosol)

2. Dihydroxy-acid dehydratase (2,3-dihydroxy-3-methylbutanoate), EC 4.2.1.9
   (R)-2,3-Dihydroxy-3-methylbutanoate → 3-Methyl-2-oxobutanoate + H2O  (cytosol)
   Genes: k141_41_56

3. 2-isopropylmalate synthase, EC 2.3.3.13
   3-Methyl-2-oxobutanoate + Acetyl-CoA + H2O → 3-Carboxy-3-hydroxy-4-methylpentanoate + CoA + H+  (cytosol)
   Genes: k141_44_52

4. 2-isopropylmalate hydratase, EC 4.2.1.33
   2-Isopropylmaleate + H2O ⇌ 3-Carboxy-3-hydroxy-4-methylpentanoate  (cytosol)
   Genes: k141_49_27 or k141_49_28 or (k141_49_27 and k141_49_28)

5. Valine transaminase, EC 2.6.1.42, 2.6.1.6
   2-Oxoglutarate + L-Valine ⇌ 3-Methyl-2-oxobutanoate + L-Glutamate  (cytosol)
   Genes: k141_39_83

6. Valine-pyruvate aminotransferase, EC 2.6.1.66
   3-Methyl-2-oxobutanoate + L-Alanine ⇌ Pyruvate + L-Valine  (cytosol)
   Genes: k141_29_185 or k141_41_15

7. 2-aceto-2-hydroxybutanoate synthase, EC 2.2.1.6
   2-Oxobutanoate + H+ + Pyruvate → (S)-2-Aceto-2-hydroxybutanoate + CO2  (cytosol)
   Genes: k141_19_55 or k141_19_56 or (k141_19_55 and k141_19_56)

8. Ketol-acid reductoisomerase (2-Acetolactate), EC 1.1.1.86
   (S)-2-Aceto-2-hydroxybutanoate + H+ + NADPH ⇌ (R)-2,3-Dihydroxy-3-methylpentanoate + NADP+  (cytosol)
   Genes: k141_44_91 or k141_44_92

9. Dihydroxy-acid dehydratase (2,3-dihydroxy-3-methylpentanoate), EC 4.2.1.9
   (R)-2,3-Dihydroxy-3-methylpentanoate → (S)-3-Methyl-2-oxopentanoate + H2O  (cytosol)
   Genes: k141_41_56

10. Isoleucine transaminase, EC 2.6.1.42
   2-Oxoglutarate + L-Isoleucine ⇌ (S)-3-Methyl-2-oxopentanoate + L-Glutamate  (cytosol)
   Genes: k141_39_83

11. Leucine transaminase, EC 2.6.1.42, 2.6.1.6, 2.6.1.67
   2-Oxoglutarate + L-Leucine ⇌ 4-Methyl-2-oxopentanoate + L-Glutamate  (cytosol)
   Genes: k141_39_83

12. Acetolactate synthase, EC 2.2.1.6
   H+ + 2 Pyruvate → (S)-2-Acetolactate + CO2  (cytosol)
   Genes: k141_19_55 or k141_19_56 or (k141_19_55 and k141_19_56)

13. Ketol-acid reductoisomerase (2,3-dihydroxy-3-methylbutanoate), EC 1.1.1.383, 1.1.1.86
   (R)-2,3-Dihydroxy-3-methylbutanoate + NADP+ ⇌ (S)-2-Acetolactate + H+ + NADPH  (cytosol)
   Genes: k141_44_91 or k141_44_92

14. IBHH
   2 methylbutyraldehyde + NADH ⇌ H+ + Isobutanol + NAD+  (cytosol)
   Genes: k141_3_25 or k141_47_51

15. 3-isopropylmalate dehydrogenase, EC 1.1.1.85
   3-Carboxy-2-hydroxy-4-methylpentanoate + NAD+ → 3-Carboxy-4-methyl-2-oxopentanoate + H+ + NADH  (cytosol)
   Genes: k141_18_38

16. 2-Oxo-4-methyl-3-carboxypentanoate decarboxylation, EC 1.1.1.85
   3-Carboxy-4-methyl-2-oxopentanoate + H+ → 4-Methyl-2-oxopentanoate + CO2  (cytosol)
   Genes: k141_18_38 (can also be spontaneous)

17. 3-isopropylmalate dehydratase, EC 4.2.1.33
   3-Carboxy-2-hydroxy-4-methylpentanoate ⇌ 2-Isopropylmaleate + H2O  (cytosol)
   Genes: k141_49_27 or k141_49_28 or (k141_49_27 and k141_49_28)

18. Methylmalonate semialdehyde dehydrogenase, EC 1.2.1.27
   2-Methyl-3-oxopropanoate + CoA + NAD+ → CO2 + NADH + Propanoyl-CoA  (cytosol)

19. L-threonine deaminase, EC 4.3.1.19
   L-Threonine → 2-Oxobutanoate + Ammonium  (cytosol)
   Genes: k141_19_55 or k141_19_56 or k141_29_60 or k141_37_14

20. Isoleucine biosynthesi step i
   2-Oxobutanoate + Hydroxy ethyl Thiamin diphosphate → (S)-2-Aceto-2-hydroxybutanoate + Thiamine diphosphate  (cytosol)
   Genes: k141_19_55 or (k141_19_55 and k141_19_56)